1950692.0 (lanl/friendlyNets): Pentose phosphate pathway
Organism: Bacteroidales bacterium UBA6397
11 reactions and 15 genes.
The model file names no subsystems; reactions are grouped by the subsystem or pathway that their identifiers have in BiGG, VMH, KEGG or MetaCyc, so a group may be only a fragment of its pathway.

1. ATP:D-ribose 5-phosphotransferase, EC 2.7.1.15
   ATP + D-Ribose -> ADP + H+ + ribose-5-phosphate  (cytosol)
   Genes: MDA3822277.1 or MDA3821414.1 or MDA3822548.1

2. Sedoheptulose-7-phosphate:D-glyceraldehyde-3-phosphate glycolaldehyde transferase, EC 2.2.1.1
   Glyceraldehyde3-phosphate + Sedoheptulose7-phosphate <-> ribose-5-phosphate + D-Xylulose5-phosphate  (cytosol)
   Genes: MDA3823165.1 or MDA3824085.1 or MDA3821252.1

3. ATP:D-ribose-5-phosphate diphosphotransferase, EC 2.7.6.1
   ATP + ribose-5-phosphate -> AMP + H+ + PRPP  (cytosol)

4. D-Ribulose-5-phosphate 3-epimerase, EC 5.1.3.1
   D-Ribulose5-phosphate <-> D-Xylulose5-phosphate  (cytosol)
   Genes: MDA3821562.1

5. D-Xylulose 5-phosphate D-glyceraldehyde-3-phosphate-lyase (adding phosphate; acetyl-phosphate-forming), EC 4.1.2.22, 4.1.2.9
   Phosphate + D-Xylulose5-phosphate -> H2O + Glyceraldehyde3-phosphate + Acetylphosphate  (cytosol)
   Genes: MDA3823457.1

6. 2-dehydro-3-deoxy-D-gluconate-6-phosphate D-glyceraldehyde-3-phosphate-lyase, EC 4.1.2.-, 4.1.2.14
   2-Keto-3-deoxy-6-phosphogluconate <-> Pyruvate + Glyceraldehyde3-phosphate  (cytosol)
   Genes: MDA3822013.1

7. sedoheptulose-7-phosphate:D-glyceraldehyde-3-phosphate glyceronetransferase, EC 2.2.1.2
   Glyceraldehyde3-phosphate + Sedoheptulose7-phosphate <-> D-fructose-6-phosphate + D-Erythrose4-phosphate  (cytosol)
   Genes: MDA3824284.1 or MDA3822174.1

8. ATP:2-dehydro-3-deoxy-D-gluconate 6-phosphotransferase, EC 2.7.1.178, 2.7.1.45
   ATP + 2-keto-3-deoxygluconate -> ADP + H+ + 2-Keto-3-deoxy-6-phosphogluconate  (cytosol)
   Genes: MDA3823051.1

9. 6-Phospho-D-glucono-1,5-lactone lactonohydrolase, EC 3.1.1.31
   6-phospho-D-glucono-1-5-lactone + H2O -> 6-Phospho-D-gluconate + H+  (cytosol)
   Genes: MDA3822135.1 or MDA3822102.1

10. Deoxyribokinase, EC 2.7.1.15
   deoxyribose-5-phosphate + ADP + H+ <-> ATP + Thyminose  (cytosol)
   Genes: MDA3822277.1 or MDA3821414.1 or MDA3822548.1

11. D-Glucono-1,5-lactone lactonohydrolase, EC 3.1.1.17
   Gluconolactone + H2O -> H+ + GLCN  (cytosol)
   Genes: MDA3822321.1

Genes: MDA3822013.1, MDA3822277.1, MDA3821414.1, MDA3822548.1, MDA3823051.1, MDA3821562.1, MDA3822135.1, MDA3822102.1, MDA3824284.1, MDA3822174.1, MDA3823457.1, MDA3823165.1, MDA3824085.1, MDA3821252.1, MDA3822321.1